AGORA2 Bifidobacterium breve MCC 1604: Thiamine metabolism
Organism: Bifidobacterium breve MCC 1604
10 reactions and 8 genes.

1. 4-amino-5-hydroxymethyl-2-methylpyrimidine synthetase (AHMMPS)
   5-amino-1-(5-phospho-D-ribosyl)imidazole + H2O => 4-Amino-5-hydroxymethyl-2-methylpyrimidine + glycolaldehyde + 0.5 O2 + phosphate  (cytosol)
   Genes: BBM1604_RS08400
   MetaNetX MNXR80464

2. hydroxymethylpyrimidine kinase (ATP) (HMPK1), EC 2.7.1.49
   4-Amino-5-hydroxymethyl-2-methylpyrimidine + ATP => 4-Amino-2-methyl-5-phosphomethylpyrimidine + ADP + H+  (cytosol)
   Genes: BBM1604_RS08390
   MetaNetX MNXR2985

3. phosphomethylpyrimidine kinase (PMPK), EC 2.7.4.7
   4-Amino-2-methyl-5-phosphomethylpyrimidine + ATP => 2-Methyl-4-amino-5-hydroxymethylpyrimidine diphosphate + ADP  (cytosol)
   Genes: BBM1604_RS08390
   MetaNetX MNXR69768

4. thiamine-phosphate diphosphorylase (TMPPP), EC 2.5.1.3
   2-Methyl-4-amino-5-hydroxymethylpyrimidine diphosphate + 4-Methyl-5-(2-phosphoethyl)-thiazole + H+ => Diphosphate + Thiamin monophosphate  (cytosol)
   MetaNetX MNXR55960

5. Thiamin Phosphatase (THMP), EC 3.1.3.1, 3.1.3.100, 3.1.3.2
   H2O + Thiamin monophosphate => phosphate + Thiamin  (cytosol)
   KEGG R02135; MetaNetX MNXR104823

6. Thiamin Pyrophosphokinase (Ec 2.7.6.2) (TMDPK)
   ATP + Thiamin => AMP + H+ + Thiamine diphosphate  (cytosol)
   Genes: BBM1604_RS02780
   KEGG R00619; MetaNetX MNXR104886

7. thiamine-phosphate kinase (TMPK), EC 2.7.4.16
   ATP + Thiamin monophosphate => ADP + Thiamine diphosphate  (cytosol)

8. 4-amino-2-methyl-5-phosphomethylpyrimidine synthetase (AMPMS2)
   5-amino-1-(5-phospho-D-ribosyl)imidazole + H2O + NAD+ => 4-Amino-2-methyl-5-phosphomethylpyrimidine + 2 Formate + 3 H+ + NADH  (cytosol)
   MetaNetX MNXR68362

9. hydroxyethylthiazole kinase (HETZK), EC 2.7.1.50
   4-Methyl-5-(2-hydroxyethyl)-thiazole + ATP => 4-Methyl-5-(2-phosphoethyl)-thiazole + ADP + H+  (cytosol)
   Genes: BBM1604_RS08405
   MetaNetX MNXR2946

10. thiazole phosphate synthesis (THZPSN)
   ATP + L-cysteine + 1-deoxy-D-xylulose 5-phosphate + L-tyrosine => 4-Hydroxy-benzyl alcohol + 4-Methyl-5-(2-phosphoethyl)-thiazole + L-alanine + AMP + CO2 + H2O + H+ + Diphosphate  (cytosol)
   Genes: unknown gene and BBM1604_RS05720 and BBM1604_RS05725 and unknown gene and BBM1604_RS02710 and BBM1604_RS05730
   MetaNetX MNXR69971

Genes: BBM1604_RS08400, BBM1604_RS08405, BBM1604_RS08390, BBM1604_RS05720, BBM1604_RS05725, BBM1604_RS02710, BBM1604_RS05730, BBM1604_RS02780